biotin biosynthesis I in an organism or community that the file does not name
Subsystem of bin42.fa_assembly.RAST.mdl (vicru93/Community-scale-metabolic-modelling-in-AD), a genome-scale metabolic model of an organism or community that the file does not name. It holds 4 reactions and 6 genes.
The model file names no subsystems; reactions are grouped by the subsystem or pathway that their identifiers have in BiGG, VMH, KEGG or MetaCyc, so a group may be only a fragment of its pathway.

- Malonyl-acyl-carrierprotein- + Malonyl-acp-methyl-ester <=> CO2 + ACP + 3-Ketoglutaryl-ACP-methyl-ester in the cytosol. 3-oxo-glutaryl-[acp] methyl ester synthase, encoded by bin42.fa_assembly.RAST.CDS.1594 and bin42.fa_assembly.RAST.CDS.1594_mRNA.
- NADPH + H+ + 3-Ketoglutaryl-ACP-methyl-ester <=> NADP + 3-Hydroxyglutaryl-ACP-methyl-ester in the cytosol. 3-oxo-glutaryl-[acp] methyl ester reductase (EC 1.1.1.100), encoded by bin42.fa_assembly.RAST.CDS.94.
- NADPH + H+ + 3-Ketopimeloyl-ACP-methyl-esters <=> NADP + 3-hydroxypimeloyl-ACP-methyl-esters in the cytosol. 3-oxo-pimeloyl-[acp] methyl ester reductase (EC 1.1.1.100), encoded by (bin42.fa_assembly.RAST.CDS.241 and bin42.fa_assembly.RAST.CDS.241_mRNA) or bin42.fa_assembly.RAST.CDS.94.
- NADPH + H+ + Enoylpimeloyl-ACP-methyl-esters <=> NADP + O-[S-(6-methoxycarbonylhexanoyl)pantetheine-4'-phosphoryl]-L-serine(1-) residue in the cytosol. RXN-11482 (EC 1.3.1.10), encoded by bin42.fa_assembly.RAST.CDS.96.

Genes: bin42.fa_assembly.RAST.CDS.94, bin42.fa_assembly.RAST.CDS.1594, bin42.fa_assembly.RAST.CDS.1594_mRNA, bin42.fa_assembly.RAST.CDS.241, bin42.fa_assembly.RAST.CDS.241_mRNA, bin42.fa_assembly.RAST.CDS.96